Marvinbryantia_formatexigens_I_52_DSM_14469 (opencobra/cobratoolbox): Mucin O-glycan degradation (part 3 of 4)
Organism: Marvinbryantia formatexigens
501 reactions and 22 genes.

227. Sialidase, mucin-type O-glycans, extracellular
   mucin-type O-glycan No 183 + H2O -> mucin-type O-glycan No 185 + N-acetylneuraminate  (extracellular space)
   Genes: 478749.5.peg.769

228. Beta-N-acetylhexosaminidase, mucin-type O-glycans, extracellular
   mucin-type O-glycan No 185 + H2O -> mucin-type O-glycan No 12 + N-acetyl-D-glucosamine  (extracellular space)
   Genes: 478749.5.peg.279 or 478749.5.peg.1695 or 478749.5.peg.1696

229. Sialidase, mucin-type O-glycans, extracellular
   mucin-type O-glycan No 174 + H2O -> mucin-type O-glycan No 175 + N-acetylneuraminate  (extracellular space)
   Genes: 478749.5.peg.769

230. Beta-N-acetylhexosaminidase, mucin-type O-glycans, extracellular
   mucin-type O-glycan No 175 + H2O -> mucin-type O-glycan No 13 + N-acetyl-D-glucosamine  (extracellular space)
   Genes: 478749.5.peg.279 or 478749.5.peg.1695 or 478749.5.peg.1696

231. Beta-N-acetylhexosaminidase, mucin-type O-glycans, extracellular
   mucin-type O-glycan No 175 + H2O -> mucin-type O-glycan No 185 + N-acetyl-D-glucosamine  (extracellular space)
   Genes: 478749.5.peg.279 or 478749.5.peg.1695 or 478749.5.peg.1696

232. Beta-N-acetylhexosaminidase, mucin-type O-glycans, extracellular
   mucin-type O-glycan No 164 + H2O -> mucin-type O-glycan No 186 + N-acetyl-D-glucosamine  (extracellular space)
   Genes: 478749.5.peg.279 or 478749.5.peg.1695 or 478749.5.peg.1696

233. Sialidase, mucin-type O-glycans, extracellular
   mucin-type O-glycan No 164 + H2O -> mucin-type O-glycan No 166 + N-acetylneuraminate  (extracellular space)
   Genes: 478749.5.peg.769

234. Beta-galactosidase, mucin-type O-glycans, extracellular
   mucin-type O-glycan No 166 + H2O -> mucin-type O-glycan No 175 + D-Galactose  (extracellular space)
   Genes: 478749.5.peg.964 or 478749.5.peg.965 or 478749.5.peg.966 or 478749.5.peg.985 or 478749.5.peg.1691 or 478749.5.peg.1974 or 478749.5.peg.2504 or 478749.5.peg.2766 or 478749.5.peg.2812 or 478749.5.peg.2851 or 478749.5.peg.2871 or 478749.5.peg.3870

235. Beta-N-acetylhexosaminidase, mucin-type O-glycans, extracellular
   mucin-type O-glycan No 166 + H2O -> mucin-type O-glycan No 189 + N-acetyl-D-glucosamine  (extracellular space)
   Genes: 478749.5.peg.279 or 478749.5.peg.1695 or 478749.5.peg.1696

236. Sialidase, mucin-type O-glycans, extracellular
   mucin-type O-glycan No 178 + H2O -> mucin-type O-glycan No 165 + N-acetylneuraminate  (extracellular space)
   Genes: 478749.5.peg.769

237. Beta-N-acetylhexosaminidase, mucin-type O-glycans, extracellular
   mucin-type O-glycan No 165 + H2O -> mucin-type O-glycan No 187 + N-acetyl-D-glucosamine  (extracellular space)
   Genes: 478749.5.peg.279 or 478749.5.peg.1695 or 478749.5.peg.1696

238. Sialidase, mucin-type O-glycans, extracellular
   mucin-type O-glycan No 165 + H2O -> mucin-type O-glycan No 166 + N-acetylneuraminate  (extracellular space)
   Genes: 478749.5.peg.769

239. Beta-galactosidase, mucin-type O-glycans, extracellular
   mucin-type O-glycan No 102 + H2O -> mucin-type O-glycan No 181 + D-Galactose  (extracellular space)
   Genes: 478749.5.peg.964 or 478749.5.peg.965 or 478749.5.peg.966 or 478749.5.peg.985 or 478749.5.peg.1691 or 478749.5.peg.1974 or 478749.5.peg.2504 or 478749.5.peg.2766 or 478749.5.peg.2812 or 478749.5.peg.2851 or 478749.5.peg.2871 or 478749.5.peg.3870

240. Beta-N-acetylhexosaminidase, mucin-type O-glycans, extracellular
   mucin-type O-glycan No 181 + H2O -> mucin-type O-glycan No 192 + N-acetyl-D-glucosamine  (extracellular space)
   Genes: 478749.5.peg.279 or 478749.5.peg.1695 or 478749.5.peg.1696

241. Sialidase, mucin-type O-glycans, extracellular
   mucin-type O-glycan No 192 + H2O -> mucin-type O-glycan No 190 + N-acetylneuraminate  (extracellular space)
   Genes: 478749.5.peg.769

242. Sialidase, mucin-type O-glycans, extracellular
   mucin-type O-glycan No 190 + H2O -> mucin-type O-glycan No 193 + N-acetylneuraminate  (extracellular space)
   Genes: 478749.5.peg.769

243. Sialidase, mucin-type O-glycans, extracellular
   mucin-type O-glycan No 192 + H2O -> mucin-type O-glycan No 191 + N-acetylneuraminate  (extracellular space)
   Genes: 478749.5.peg.769

244. Sialidase, mucin-type O-glycans, extracellular
   mucin-type O-glycan No 191 + H2O -> mucin-type O-glycan No 193 + N-acetylneuraminate  (extracellular space)
   Genes: 478749.5.peg.769

245. Sialidase, mucin-type O-glycans, extracellular
   mucin-type O-glycan No 181 + H2O -> mucin-type O-glycan No 168 + N-acetylneuraminate  (extracellular space)
   Genes: 478749.5.peg.769

246. Beta-N-acetylhexosaminidase, mucin-type O-glycans, extracellular
   mucin-type O-glycan No 168 + H2O -> mucin-type O-glycan No 190 + N-acetyl-D-glucosamine  (extracellular space)
   Genes: 478749.5.peg.279 or 478749.5.peg.1695 or 478749.5.peg.1696

247. Sialidase, mucin-type O-glycans, extracellular
   mucin-type O-glycan No 168 + H2O -> mucin-type O-glycan No 171 + N-acetylneuraminate  (extracellular space)
   Genes: 478749.5.peg.769

248. Beta-N-acetylhexosaminidase, mucin-type O-glycans, extracellular
   mucin-type O-glycan No 171 + H2O -> mucin-type O-glycan No 193 + N-acetyl-D-glucosamine  (extracellular space)
   Genes: 478749.5.peg.279 or 478749.5.peg.1695 or 478749.5.peg.1696

249. Sialidase, mucin-type O-glycans, extracellular
   mucin-type O-glycan No 181 + H2O -> mucin-type O-glycan No 169 + N-acetylneuraminate  (extracellular space)
   Genes: 478749.5.peg.769

250. Beta-N-acetylhexosaminidase, mucin-type O-glycans, extracellular
   mucin-type O-glycan No 169 + H2O -> mucin-type O-glycan No 191 + N-acetyl-D-glucosamine  (extracellular space)
   Genes: 478749.5.peg.279 or 478749.5.peg.1695 or 478749.5.peg.1696

251. Sialidase, mucin-type O-glycans, extracellular
   mucin-type O-glycan No 169 + H2O -> mucin-type O-glycan No 171 + N-acetylneuraminate  (extracellular space)
   Genes: 478749.5.peg.769

252. Beta-galactosidase, mucin-type O-glycans, extracellular
   mucin-type O-glycan No 75 + H2O -> mucin-type O-glycan No 146 + D-Galactose  (extracellular space)
   Genes: 478749.5.peg.964 or 478749.5.peg.965 or 478749.5.peg.966 or 478749.5.peg.985 or 478749.5.peg.1691 or 478749.5.peg.1974 or 478749.5.peg.2504 or 478749.5.peg.2766 or 478749.5.peg.2812 or 478749.5.peg.2851 or 478749.5.peg.2871 or 478749.5.peg.3870

253. Beta-galactosidase, mucin-type O-glycans, extracellular
   mucin-type O-glycan No 77 + H2O -> Core 2 + D-Galactose  (extracellular space)
   Genes: 478749.5.peg.964 or 478749.5.peg.965 or 478749.5.peg.966 or 478749.5.peg.985 or 478749.5.peg.1691 or 478749.5.peg.1974 or 478749.5.peg.2504 or 478749.5.peg.2766 or 478749.5.peg.2812 or 478749.5.peg.2851 or 478749.5.peg.2871 or 478749.5.peg.3870

254. Beta-galactosidase, mucin-type O-glycans, extracellular
   mucin-type O-glycan No 77 + H2O -> mucin-type O-glycan No 148 + D-Galactose  (extracellular space)
   Genes: 478749.5.peg.964 or 478749.5.peg.965 or 478749.5.peg.966 or 478749.5.peg.985 or 478749.5.peg.1691 or 478749.5.peg.1974 or 478749.5.peg.2504 or 478749.5.peg.2766 or 478749.5.peg.2812 or 478749.5.peg.2851 or 478749.5.peg.2871 or 478749.5.peg.3870

255. Beta-galactosidase, mucin-type O-glycans, extracellular
   mucin-type O-glycan No 106 + H2O -> mucin-type O-glycan No 172 + D-Galactose  (extracellular space)
   Genes: 478749.5.peg.964 or 478749.5.peg.965 or 478749.5.peg.966 or 478749.5.peg.985 or 478749.5.peg.1691 or 478749.5.peg.1974 or 478749.5.peg.2504 or 478749.5.peg.2766 or 478749.5.peg.2812 or 478749.5.peg.2851 or 478749.5.peg.2871 or 478749.5.peg.3870

256. Alpha-galactosidase, mucin-type O-glycans, extracellular
   mucin-type O-glycan No 172 + H2O -> mucin-type O-glycan No 161 + D-Galactose  (extracellular space)
   Genes: 478749.5.peg.581 or 478749.5.peg.674 or 478749.5.peg.681 or 478749.5.peg.684 or 478749.5.peg.1952 or 478749.5.peg.4155

257. Beta-galactosidase, mucin-type O-glycans, extracellular
   mucin-type O-glycan No 80 + H2O -> mucin-type O-glycan No 149 + D-Galactose  (extracellular space)
   Genes: 478749.5.peg.964 or 478749.5.peg.965 or 478749.5.peg.966 or 478749.5.peg.985 or 478749.5.peg.1691 or 478749.5.peg.1974 or 478749.5.peg.2504 or 478749.5.peg.2766 or 478749.5.peg.2812 or 478749.5.peg.2851 or 478749.5.peg.2871 or 478749.5.peg.3870

258. Beta-N-acetylhexosaminidase, mucin-type O-glycans, extracellular
   mucin-type O-glycan No 149 + H2O -> mucin-type O-glycan No 143 + N-acetyl-D-glucosamine  (extracellular space)
   Genes: 478749.5.peg.279 or 478749.5.peg.1695 or 478749.5.peg.1696

259. Beta-galactosidase, mucin-type O-glycans, extracellular
   mucin-type O-glycan No 81 + H2O -> mucin-type O-glycan No 152 + D-Galactose  (extracellular space)
   Genes: 478749.5.peg.964 or 478749.5.peg.965 or 478749.5.peg.966 or 478749.5.peg.985 or 478749.5.peg.1691 or 478749.5.peg.1974 or 478749.5.peg.2504 or 478749.5.peg.2766 or 478749.5.peg.2812 or 478749.5.peg.2851 or 478749.5.peg.2871 or 478749.5.peg.3870

260. Beta-N-acetylhexosaminidase, mucin-type O-glycans, extracellular
   mucin-type O-glycan No 152 + H2O -> mucin-type O-glycan No 10 + N-acetyl-D-glucosamine  (extracellular space)
   Genes: 478749.5.peg.279 or 478749.5.peg.1695 or 478749.5.peg.1696

261. Sialidase, mucin-type O-glycans, extracellular
   mucin-type O-glycan No 10 + H2O -> mucin-type O-glycan No 3 + N-acetylneuraminate  (extracellular space)
   Genes: 478749.5.peg.769

262. Sialidase, mucin-type O-glycans, extracellular
   mucin-type O-glycan No 10 + H2O -> mucin-type O-glycan No 116 + N-acetylneuraminate  (extracellular space)
   Genes: 478749.5.peg.769

263. Sialidase, mucin-type O-glycans, extracellular
   mucin-type O-glycan No 116 + H2O -> mucin-type O-glycan No 12 + N-acetylneuraminate  (extracellular space)
   Genes: 478749.5.peg.769

264. Sialidase, mucin-type O-glycans, extracellular
   mucin-type O-glycan No 152 + H2O -> mucin-type O-glycan No 150 + N-acetylneuraminate  (extracellular space)
   Genes: 478749.5.peg.769

265. Beta-N-acetylhexosaminidase, mucin-type O-glycans, extracellular
   mucin-type O-glycan No 150 + H2O -> mucin-type O-glycan No 116 + N-acetyl-D-glucosamine  (extracellular space)
   Genes: 478749.5.peg.279 or 478749.5.peg.1695 or 478749.5.peg.1696

266. Sialidase, mucin-type O-glycans, extracellular
   mucin-type O-glycan No 150 + H2O -> mucin-type O-glycan No 13 + N-acetylneuraminate  (extracellular space)
   Genes: 478749.5.peg.769

267. Sialidase, mucin-type O-glycans, extracellular
   mucin-type O-glycan No 152 + H2O -> mucin-type O-glycan No 151 + N-acetylneuraminate  (extracellular space)
   Genes: 478749.5.peg.769

268. Beta-galactosidase, mucin-type O-glycans, extracellular
   mucin-type O-glycan No 82 + H2O -> mucin-type O-glycan No 153 + D-Galactose  (extracellular space)
   Genes: 478749.5.peg.964 or 478749.5.peg.965 or 478749.5.peg.966 or 478749.5.peg.985 or 478749.5.peg.1691 or 478749.5.peg.1974 or 478749.5.peg.2504 or 478749.5.peg.2766 or 478749.5.peg.2812 or 478749.5.peg.2851 or 478749.5.peg.2871 or 478749.5.peg.3870

269. Beta-galactosidase, mucin-type O-glycans, extracellular
   mucin-type O-glycan No 85 + H2O -> mucin-type O-glycan No 155 + D-Galactose  (extracellular space)
   Genes: 478749.5.peg.964 or 478749.5.peg.965 or 478749.5.peg.966 or 478749.5.peg.985 or 478749.5.peg.1691 or 478749.5.peg.1974 or 478749.5.peg.2504 or 478749.5.peg.2766 or 478749.5.peg.2812 or 478749.5.peg.2851 or 478749.5.peg.2871 or 478749.5.peg.3870

270. Beta-galactosidase, mucin-type O-glycans, extracellular
   mucin-type O-glycan No 90 + H2O -> mucin-type O-glycan No 138 + D-Galactose  (extracellular space)
   Genes: 478749.5.peg.964 or 478749.5.peg.965 or 478749.5.peg.966 or 478749.5.peg.985 or 478749.5.peg.1691 or 478749.5.peg.1974 or 478749.5.peg.2504 or 478749.5.peg.2766 or 478749.5.peg.2812 or 478749.5.peg.2851 or 478749.5.peg.2871 or 478749.5.peg.3870

271. Alpha-galactosidase, mucin-type O-glycans, extracellular
   mucin-type O-glycan No 138 + H2O -> mucin-type O-glycan No 142 + D-Galactose  (extracellular space)
   Genes: 478749.5.peg.581 or 478749.5.peg.674 or 478749.5.peg.681 or 478749.5.peg.684 or 478749.5.peg.1952 or 478749.5.peg.4155

272. Beta-galactosidase, mucin-type O-glycans, extracellular
   mucin-type O-glycan No 93 + H2O -> mucin-type O-glycan No 140 + D-Galactose  (extracellular space)
   Genes: 478749.5.peg.964 or 478749.5.peg.965 or 478749.5.peg.966 or 478749.5.peg.985 or 478749.5.peg.1691 or 478749.5.peg.1974 or 478749.5.peg.2504 or 478749.5.peg.2766 or 478749.5.peg.2812 or 478749.5.peg.2851 or 478749.5.peg.2871 or 478749.5.peg.3870

273. Alpha-galactosidase, mucin-type O-glycans, extracellular
   mucin-type O-glycan No 140 + H2O -> mucin-type O-glycan No 141 + D-Galactose  (extracellular space)
   Genes: 478749.5.peg.581 or 478749.5.peg.674 or 478749.5.peg.681 or 478749.5.peg.684 or 478749.5.peg.1952 or 478749.5.peg.4155

274. Beta-galactosidase, mucin-type O-glycans, extracellular
   released mucin-type O-glycan No 102 + H2O -> released mucin-type O-glycan No 181 + D-Galactose  (extracellular space)
   Genes: 478749.5.peg.964 or 478749.5.peg.965 or 478749.5.peg.966 or 478749.5.peg.985 or 478749.5.peg.1691 or 478749.5.peg.1974 or 478749.5.peg.2504 or 478749.5.peg.2766 or 478749.5.peg.2812 or 478749.5.peg.2851 or 478749.5.peg.2871 or 478749.5.peg.3870

275. Beta-N-acetylhexosaminidase, mucin-type O-glycans, extracellular
   released mucin-type O-glycan No 181 + H2O -> released mucin-type O-glycan No 192 + N-acetyl-D-glucosamine  (extracellular space)
   Genes: 478749.5.peg.279 or 478749.5.peg.1695 or 478749.5.peg.1696

276. Sialidase, mucin-type O-glycans, extracellular
   released mucin-type O-glycan No 192 + H2O -> released mucin-type O-glycan No 190 + N-acetylneuraminate  (extracellular space)
   Genes: 478749.5.peg.769

277. Sialidase, mucin-type O-glycans, extracellular
   released mucin-type O-glycan No 190 + H2O -> released mucin-type O-glycan No 193 + N-acetylneuraminate  (extracellular space)
   Genes: 478749.5.peg.769

278. Sialidase, mucin-type O-glycans, extracellular
   released mucin-type O-glycan No 192 + H2O -> released mucin-type O-glycan No 191 + N-acetylneuraminate  (extracellular space)
   Genes: 478749.5.peg.769

279. Sialidase, mucin-type O-glycans, extracellular
   released mucin-type O-glycan No 191 + H2O -> released mucin-type O-glycan No 193 + N-acetylneuraminate  (extracellular space)
   Genes: 478749.5.peg.769

280. Sialidase, mucin-type O-glycans, extracellular
   released mucin-type O-glycan No 181 + H2O -> released mucin-type O-glycan No 168 + N-acetylneuraminate  (extracellular space)
   Genes: 478749.5.peg.769

281. Beta-N-acetylhexosaminidase, mucin-type O-glycans, extracellular
   released mucin-type O-glycan No 168 + H2O -> released mucin-type O-glycan No 190 + N-acetyl-D-glucosamine  (extracellular space)
   Genes: 478749.5.peg.279 or 478749.5.peg.1695 or 478749.5.peg.1696

282. Sialidase, mucin-type O-glycans, extracellular
   released mucin-type O-glycan No 168 + H2O -> released mucin-type O-glycan No 171 + N-acetylneuraminate  (extracellular space)
   Genes: 478749.5.peg.769

283. Beta-N-acetylhexosaminidase, mucin-type O-glycans, extracellular
   released mucin-type O-glycan No 171 + H2O -> released mucin-type O-glycan No 193 + N-acetyl-D-glucosamine  (extracellular space)
   Genes: 478749.5.peg.279 or 478749.5.peg.1695 or 478749.5.peg.1696

284. Sialidase, mucin-type O-glycans, extracellular
   released mucin-type O-glycan No 181 + H2O -> released mucin-type O-glycan No 169 + N-acetylneuraminate  (extracellular space)
   Genes: 478749.5.peg.769

285. Beta-N-acetylhexosaminidase, mucin-type O-glycans, extracellular
   released mucin-type O-glycan No 169 + H2O -> released mucin-type O-glycan No 191 + N-acetyl-D-glucosamine  (extracellular space)
   Genes: 478749.5.peg.279 or 478749.5.peg.1695 or 478749.5.peg.1696

286. Sialidase, mucin-type O-glycans, extracellular
   released mucin-type O-glycan No 169 + H2O -> released mucin-type O-glycan No 171 + N-acetylneuraminate  (extracellular space)
   Genes: 478749.5.peg.769

287. Beta-galactosidase, mucin-type O-glycans, extracellular
   released mucin-type O-glycan No 106 + H2O -> released mucin-type O-glycan No 172 + D-Galactose  (extracellular space)
   Genes: 478749.5.peg.964 or 478749.5.peg.965 or 478749.5.peg.966 or 478749.5.peg.985 or 478749.5.peg.1691 or 478749.5.peg.1974 or 478749.5.peg.2504 or 478749.5.peg.2766 or 478749.5.peg.2812 or 478749.5.peg.2851 or 478749.5.peg.2871 or 478749.5.peg.3870

288. Alpha-galactosidase, mucin-type O-glycans, extracellular
   released mucin-type O-glycan No 172 + H2O -> released mucin-type O-glycan No 161 + D-Galactose  (extracellular space)
   Genes: 478749.5.peg.581 or 478749.5.peg.674 or 478749.5.peg.681 or 478749.5.peg.684 or 478749.5.peg.1952 or 478749.5.peg.4155

289. Beta-galactosidase, mucin-type O-glycans, extracellular
   mucin-type O-glycan No 110 + H2O -> mucin-type O-glycan No 156 + D-Galactose  (extracellular space)
   Genes: 478749.5.peg.964 or 478749.5.peg.965 or 478749.5.peg.966 or 478749.5.peg.985 or 478749.5.peg.1691 or 478749.5.peg.1974 or 478749.5.peg.2504 or 478749.5.peg.2766 or 478749.5.peg.2812 or 478749.5.peg.2851 or 478749.5.peg.2871 or 478749.5.peg.3870

290. Beta-galactosidase, mucin-type O-glycans, extracellular
   released mucin-type O-glycan No 110 + H2O -> released mucin-type O-glycan No 156 + D-Galactose  (extracellular space)
   Genes: 478749.5.peg.964 or 478749.5.peg.965 or 478749.5.peg.966 or 478749.5.peg.985 or 478749.5.peg.1691 or 478749.5.peg.1974 or 478749.5.peg.2504 or 478749.5.peg.2766 or 478749.5.peg.2812 or 478749.5.peg.2851 or 478749.5.peg.2871 or 478749.5.peg.3870

291. Beta-galactosidase, mucin-type O-glycans, extracellular
   released mucin-type O-glycan No 111 + H2O -> released mucin-type O-glycan No 159 + D-Galactose  (extracellular space)
   Genes: 478749.5.peg.964 or 478749.5.peg.965 or 478749.5.peg.966 or 478749.5.peg.985 or 478749.5.peg.1691 or 478749.5.peg.1974 or 478749.5.peg.2504 or 478749.5.peg.2766 or 478749.5.peg.2812 or 478749.5.peg.2851 or 478749.5.peg.2871 or 478749.5.peg.3870

292. Alpha-galactosidase, mucin-type O-glycans, extracellular
   released mucin-type O-glycan No 159 + H2O -> released mucin-type O-glycan No 148 + D-Galactose  (extracellular space)
   Genes: 478749.5.peg.581 or 478749.5.peg.674 or 478749.5.peg.681 or 478749.5.peg.684 or 478749.5.peg.1952 or 478749.5.peg.4155

293. Beta-galactosidase, mucin-type O-glycans, extracellular
   released mucin-type O-glycan No 115 + H2O -> released mucin-type O-glycan No 173 + D-Galactose  (extracellular space)
   Genes: 478749.5.peg.964 or 478749.5.peg.965 or 478749.5.peg.966 or 478749.5.peg.985 or 478749.5.peg.1691 or 478749.5.peg.1974 or 478749.5.peg.2504 or 478749.5.peg.2766 or 478749.5.peg.2812 or 478749.5.peg.2851 or 478749.5.peg.2871 or 478749.5.peg.3870

294. Alpha-galactosidase, mucin-type O-glycans, extracellular
   released mucin-type O-glycan No 173 + H2O -> released mucin-type O-glycan No 163 + D-Galactose  (extracellular space)
   Genes: 478749.5.peg.581 or 478749.5.peg.674 or 478749.5.peg.681 or 478749.5.peg.684 or 478749.5.peg.1952 or 478749.5.peg.4155

295. Beta-galactosidase, mucin-type O-glycans, extracellular
   mucin-type O-glycan No 111 + H2O -> mucin-type O-glycan No 159 + D-Galactose  (extracellular space)
   Genes: 478749.5.peg.964 or 478749.5.peg.965 or 478749.5.peg.966 or 478749.5.peg.985 or 478749.5.peg.1691 or 478749.5.peg.1974 or 478749.5.peg.2504 or 478749.5.peg.2766 or 478749.5.peg.2812 or 478749.5.peg.2851 or 478749.5.peg.2871 or 478749.5.peg.3870

296. Alpha-galactosidase, mucin-type O-glycans, extracellular
   mucin-type O-glycan No 159 + H2O -> mucin-type O-glycan No 148 + D-Galactose  (extracellular space)
   Genes: 478749.5.peg.581 or 478749.5.peg.674 or 478749.5.peg.681 or 478749.5.peg.684 or 478749.5.peg.1952 or 478749.5.peg.4155

297. Beta-N-acetylhexosaminidase, mucin-type O-glycans, extracellular
   mucin-type O-glycan No 40 + H2O -> mucin-type O-glycan No 30 + N-acetyl-D-glucosamine  (extracellular space)
   Genes: 478749.5.peg.279 or 478749.5.peg.1695 or 478749.5.peg.1696

298. Beta-N-acetylhexosaminidase, mucin-type O-glycans, extracellular
   mucin-type O-glycan No 41 + H2O -> mucin-type O-glycan No 84 + N-acetyl-D-glucosamine  (extracellular space)
   Genes: 478749.5.peg.279 or 478749.5.peg.1695 or 478749.5.peg.1696

299. Beta-galactosidase, mucin-type O-glycans, extracellular
   mucin-type O-glycan No 84 + H2O -> mucin-type O-glycan No 29 + D-Galactose  (extracellular space)
   Genes: 478749.5.peg.964 or 478749.5.peg.965 or 478749.5.peg.966 or 478749.5.peg.985 or 478749.5.peg.1691 or 478749.5.peg.1974 or 478749.5.peg.2504 or 478749.5.peg.2766 or 478749.5.peg.2812 or 478749.5.peg.2851 or 478749.5.peg.2871 or 478749.5.peg.3870

300. Beta-N-acetylhexosaminidase, mucin-type O-glycans, extracellular
   mucin-type O-glycan No 29 + H2O -> mucin-type O-glycan No 24 + N-acetyl-D-glucosamine  (extracellular space)
   Genes: 478749.5.peg.279 or 478749.5.peg.1695 or 478749.5.peg.1696

301. Beta-N-acetylhexosaminidase, mucin-type O-glycans, extracellular
   mucin-type O-glycan No 80 + H2O -> mucin-type O-glycan No 28 + N-acetyl-D-glucosamine  (extracellular space)
   Genes: 478749.5.peg.279 or 478749.5.peg.1695 or 478749.5.peg.1696

302. Beta-N-acetylhexosaminidase, mucin-type O-glycans, extracellular
   mucin-type O-glycan No 89 + H2O -> mucin-type O-glycan No 109 + N-acetyl-D-glucosamine  (extracellular space)
   Genes: 478749.5.peg.279 or 478749.5.peg.1695 or 478749.5.peg.1696

303. Beta-galactosidase, mucin-type O-glycans, extracellular
   mucin-type O-glycan No 109 + H2O -> mucin-type O-glycan No 72 + D-Galactose  (extracellular space)
   Genes: 478749.5.peg.964 or 478749.5.peg.965 or 478749.5.peg.966 or 478749.5.peg.985 or 478749.5.peg.1691 or 478749.5.peg.1974 or 478749.5.peg.2504 or 478749.5.peg.2766 or 478749.5.peg.2812 or 478749.5.peg.2851 or 478749.5.peg.2871 or 478749.5.peg.3870

304. Beta-N-acetylhexosaminidase, mucin-type O-glycans, extracellular
   mucin-type O-glycan No 72 + H2O -> mucin-type O-glycan No 73 + N-acetyl-D-glucosamine  (extracellular space)
   Genes: 478749.5.peg.279 or 478749.5.peg.1695 or 478749.5.peg.1696

305. Beta-N-acetylhexosaminidase, mucin-type O-glycans, extracellular
   GlcNAc-alpha-1,4-Core 2 + H2O -> N-acetyl-D-glucosamine + GlcNAc-alpha-1,4-Core 1  (extracellular space)
   Genes: 478749.5.peg.279 or 478749.5.peg.1695 or 478749.5.peg.1696

306. Beta-N-acetylhexosaminidase, mucin-type O-glycans, extracellular
   released mucin-type O-glycan No 40 + H2O -> released mucin-type O-glycan No 30 + N-acetyl-D-glucosamine  (extracellular space)
   Genes: 478749.5.peg.279 or 478749.5.peg.1695 or 478749.5.peg.1696

307. Beta-N-acetylhexosaminidase, mucin-type O-glycans, extracellular
   released mucin-type O-glycan No 41 + H2O -> released mucin-type O-glycan No 84 + N-acetyl-D-glucosamine  (extracellular space)
   Genes: 478749.5.peg.279 or 478749.5.peg.1695 or 478749.5.peg.1696

308. Beta-galactosidase, mucin-type O-glycans, extracellular
   released mucin-type O-glycan No 84 + H2O -> released mucin-type O-glycan No 29 + D-Galactose  (extracellular space)
   Genes: 478749.5.peg.964 or 478749.5.peg.965 or 478749.5.peg.966 or 478749.5.peg.985 or 478749.5.peg.1691 or 478749.5.peg.1974 or 478749.5.peg.2504 or 478749.5.peg.2766 or 478749.5.peg.2812 or 478749.5.peg.2851 or 478749.5.peg.2871 or 478749.5.peg.3870

309. Beta-N-acetylhexosaminidase, mucin-type O-glycans, extracellular
   released mucin-type O-glycan No 29 + H2O -> released mucin-type O-glycan No 24 + N-acetyl-D-glucosamine  (extracellular space)
   Genes: 478749.5.peg.279 or 478749.5.peg.1695 or 478749.5.peg.1696

310. Beta-N-acetylhexosaminidase, mucin-type O-glycans, extracellular
   released mucin-type O-glycan No 80 + H2O -> released mucin-type O-glycan No 28 + N-acetyl-D-glucosamine  (extracellular space)
   Genes: 478749.5.peg.279 or 478749.5.peg.1695 or 478749.5.peg.1696

311. Beta-N-acetylhexosaminidase, mucin-type O-glycans, extracellular
   released mucin-type O-glycan No 89 + H2O -> released mucin-type O-glycan No 109 + N-acetyl-D-glucosamine  (extracellular space)
   Genes: 478749.5.peg.279 or 478749.5.peg.1695 or 478749.5.peg.1696

312. Beta-galactosidase, mucin-type O-glycans, extracellular
   released mucin-type O-glycan No 109 + H2O -> released mucin-type O-glycan No 72 + D-Galactose  (extracellular space)
   Genes: 478749.5.peg.964 or 478749.5.peg.965 or 478749.5.peg.966 or 478749.5.peg.985 or 478749.5.peg.1691 or 478749.5.peg.1974 or 478749.5.peg.2504 or 478749.5.peg.2766 or 478749.5.peg.2812 or 478749.5.peg.2851 or 478749.5.peg.2871 or 478749.5.peg.3870

313. Beta-N-acetylhexosaminidase, mucin-type O-glycans, extracellular
   released mucin-type O-glycan No 72 + H2O -> released mucin-type O-glycan No 73 + N-acetyl-D-glucosamine  (extracellular space)
   Genes: 478749.5.peg.279 or 478749.5.peg.1695 or 478749.5.peg.1696

314. Beta-N-acetylhexosaminidase, mucin-type O-glycans, extracellular
   released Core 4 + H2O -> N-acetyl-D-glucosamine + Beta-1,3-N-acetylglucosamine-N-acetylgalactosamine  (extracellular space)
   Genes: 478749.5.peg.279 or 478749.5.peg.1695 or 478749.5.peg.1696

315. Beta-N-acetylhexosaminidase, mucin-type O-glycans, extracellular
   released Core 4 + H2O -> N-acetyl-D-glucosamine + Beta-1,6-N-acetylglucosamine-N-acetylgalactosamine  (extracellular space)
   Genes: 478749.5.peg.279 or 478749.5.peg.1695 or 478749.5.peg.1696

316. Beta-N-acetylhexosaminidase, mucin-type O-glycans, extracellular
   Beta-1,3-N,N-diacetylgalactosamine + H2O -> N-acetyl-D-galactosamine + N-acetyl-D-glucosamine  (extracellular space)
   Genes: 478749.5.peg.279 or 478749.5.peg.1695 or 478749.5.peg.1696

317. Beta-N-acetylhexosaminidase, mucin-type O-glycans, extracellular
   released GlcNAc-alpha-1,4-Core 2 + H2O -> N-acetyl-D-glucosamine + released GlcNAc-alpha-1,4-Core 1  (extracellular space)
   Genes: 478749.5.peg.279 or 478749.5.peg.1695 or 478749.5.peg.1696

318. Sialidase, mucin-type O-glycans, extracellular
   mucin-type O-glycan No 103 + H2O -> mucin-type O-glycan No 135 + N-acetylneuraminate  (extracellular space)
   Genes: 478749.5.peg.769

319. Sialidase, mucin-type O-glycans, extracellular
   mucin-type O-glycan No 135 + H2O -> mucin-type O-glycan No 19 + N-acetylneuraminate  (extracellular space)
   Genes: 478749.5.peg.769

320. Sialidase, mucin-type O-glycans, extracellular
   mucin-type O-glycan No 103 + H2O -> mucin-type O-glycan No 136 + N-acetylneuraminate  (extracellular space)
   Genes: 478749.5.peg.769

321. Sialidase, mucin-type O-glycans, extracellular
   mucin-type O-glycan No 136 + H2O -> mucin-type O-glycan No 19 + N-acetylneuraminate  (extracellular space)
   Genes: 478749.5.peg.769

322. Sialidase, mucin-type O-glycans, extracellular
   released mucin-type O-glycan No 50 + H2O -> released mucin-type O-glycan No 22 + N-acetylneuraminate  (extracellular space)
   Genes: 478749.5.peg.769

323. Sialidase, mucin-type O-glycans, extracellular
   released mucin-type O-glycan No 54 + H2O -> released mucin-type O-glycan No 53 + N-acetylneuraminate  (extracellular space)
   Genes: 478749.5.peg.769

324. Beta-galactosidase, mucin-type O-glycans, extracellular
   released mucin-type O-glycan No 53 + H2O -> released mucin-type O-glycan No 51 + D-Galactose  (extracellular space)
   Genes: 478749.5.peg.964 or 478749.5.peg.965 or 478749.5.peg.966 or 478749.5.peg.985 or 478749.5.peg.1691 or 478749.5.peg.1974 or 478749.5.peg.2504 or 478749.5.peg.2766 or 478749.5.peg.2812 or 478749.5.peg.2851 or 478749.5.peg.2871 or 478749.5.peg.3870

325. Beta-N-acetylhexosaminidase, mucin-type O-glycans, extracellular
   released mucin-type O-glycan No 51 + H2O -> N-acetyl-D-glucosamine + released sialyl-Tn antigen  (extracellular space)
   Genes: 478749.5.peg.279 or 478749.5.peg.1695 or 478749.5.peg.1696

326. Sialidase, mucin-type O-glycans, extracellular
   H2O + released sialyl-Tn antigen -> N-acetylneuraminate + Beta-1,3-Galactose-N-acetylgalactosamine  (extracellular space)
   Genes: 478749.5.peg.769

327. Sialidase, mucin-type O-glycans, extracellular
   released mucin-type O-glycan No 51 + H2O -> N-acetylneuraminate + released Core 2  (extracellular space)
   Genes: 478749.5.peg.769

328. Sialidase, mucin-type O-glycans, extracellular
   released mucin-type O-glycan No 53 + H2O -> released mucin-type O-glycan No 78 + N-acetylneuraminate  (extracellular space)
   Genes: 478749.5.peg.769

329. Sialidase, mucin-type O-glycans, extracellular
   released mucin-type O-glycan No 54 + H2O -> released mucin-type O-glycan No 117 + N-acetylneuraminate  (extracellular space)
   Genes: 478749.5.peg.769

330. Beta-galactosidase, mucin-type O-glycans, extracellular
   released mucin-type O-glycan No 117 + H2O -> released mucin-type O-glycan No 147 + D-Galactose  (extracellular space)
   Genes: 478749.5.peg.964 or 478749.5.peg.965 or 478749.5.peg.966 or 478749.5.peg.985 or 478749.5.peg.1691 or 478749.5.peg.1974 or 478749.5.peg.2504 or 478749.5.peg.2766 or 478749.5.peg.2812 or 478749.5.peg.2851 or 478749.5.peg.2871 or 478749.5.peg.3870

331. Sialidase, mucin-type O-glycans, extracellular
   released mucin-type O-glycan No 147 + H2O -> N-acetylneuraminate + released F1alpha antigen  (extracellular space)
   Genes: 478749.5.peg.769

332. Sialidase, mucin-type O-glycans, extracellular
   released mucin-type O-glycan No 117 + H2O -> released mucin-type O-glycan No 46 + N-acetylneuraminate  (extracellular space)
   Genes: 478749.5.peg.769

333. Sialidase, mucin-type O-glycans, extracellular
   released mucin-type O-glycan No 59 + H2O -> released mucin-type O-glycan No 6 + N-acetylneuraminate  (extracellular space)
   Genes: 478749.5.peg.769

334. Beta-galactosidase, mucin-type O-glycans, extracellular
   released mucin-type O-glycan No 6 + H2O -> released mucin-type O-glycan No 179 + D-Galactose  (extracellular space)
   Genes: 478749.5.peg.964 or 478749.5.peg.965 or 478749.5.peg.966 or 478749.5.peg.985 or 478749.5.peg.1691 or 478749.5.peg.1974 or 478749.5.peg.2504 or 478749.5.peg.2766 or 478749.5.peg.2812 or 478749.5.peg.2851 or 478749.5.peg.2871 or 478749.5.peg.3870

335. Beta-N-acetylhexosaminidase, mucin-type O-glycans, extracellular
   released mucin-type O-glycan No 179 + H2O -> released mucin-type O-glycan No 122 + N-acetyl-D-glucosamine  (extracellular space)
   Genes: 478749.5.peg.279 or 478749.5.peg.1695 or 478749.5.peg.1696

336. Sialidase, mucin-type O-glycans, extracellular
   released mucin-type O-glycan No 122 + H2O -> released mucin-type O-glycan No 15 + N-acetylneuraminate  (extracellular space)
   Genes: 478749.5.peg.769

337. Sialidase, mucin-type O-glycans, extracellular
   released mucin-type O-glycan No 179 + H2O -> released mucin-type O-glycan No 180 + N-acetylneuraminate  (extracellular space)
   Genes: 478749.5.peg.769

338. Beta-N-acetylhexosaminidase, mucin-type O-glycans, extracellular
   released mucin-type O-glycan No 180 + H2O -> released mucin-type O-glycan No 15 + N-acetyl-D-glucosamine  (extracellular space)
   Genes: 478749.5.peg.279 or 478749.5.peg.1695 or 478749.5.peg.1696

339. Sialidase, mucin-type O-glycans, extracellular
   released mucin-type O-glycan No 6 + H2O -> released mucin-type O-glycan No 61 + N-acetylneuraminate  (extracellular space)
   Genes: 478749.5.peg.769

340. Beta-galactosidase, mucin-type O-glycans, extracellular
   released mucin-type O-glycan No 61 + H2O -> released mucin-type O-glycan No 180 + D-Galactose  (extracellular space)
   Genes: 478749.5.peg.964 or 478749.5.peg.965 or 478749.5.peg.966 or 478749.5.peg.985 or 478749.5.peg.1691 or 478749.5.peg.1974 or 478749.5.peg.2504 or 478749.5.peg.2766 or 478749.5.peg.2812 or 478749.5.peg.2851 or 478749.5.peg.2871 or 478749.5.peg.3870

341. Sialidase, mucin-type O-glycans, extracellular
   released mucin-type O-glycan No 59 + H2O -> released mucin-type O-glycan No 127 + N-acetylneuraminate  (extracellular space)
   Genes: 478749.5.peg.769

342. Sialidase, mucin-type O-glycans, extracellular
   released mucin-type O-glycan No 127 + H2O -> released mucin-type O-glycan No 61 + N-acetylneuraminate  (extracellular space)
   Genes: 478749.5.peg.769

343. Sialidase, mucin-type O-glycans, extracellular
   released mucin-type O-glycan No 60 + H2O -> released mucin-type O-glycan No 128 + N-acetylneuraminate  (extracellular space)
   Genes: 478749.5.peg.769

344. Sialidase, mucin-type O-glycans, extracellular
   released mucin-type O-glycan No 128 + H2O -> released mucin-type O-glycan No 62 + N-acetylneuraminate  (extracellular space)
   Genes: 478749.5.peg.769

345. Sialidase, mucin-type O-glycans, extracellular
   released mucin-type O-glycan No 60 + H2O -> released mucin-type O-glycan No 129 + N-acetylneuraminate  (extracellular space)
   Genes: 478749.5.peg.769

346. Sialidase, mucin-type O-glycans, extracellular
   released mucin-type O-glycan No 129 + H2O -> released mucin-type O-glycan No 62 + N-acetylneuraminate  (extracellular space)
   Genes: 478749.5.peg.769

347. Sialidase, mucin-type O-glycans, extracellular
   released mucin-type O-glycan No 63 + H2O -> released mucin-type O-glycan No 118 + N-acetylneuraminate  (extracellular space)
   Genes: 478749.5.peg.769

348. Sialidase, mucin-type O-glycans, extracellular
   released mucin-type O-glycan No 118 + H2O -> released mucin-type O-glycan No 108 + N-acetylneuraminate  (extracellular space)
   Genes: 478749.5.peg.769

349. Sialidase, mucin-type O-glycans, extracellular
   released mucin-type O-glycan No 63 + H2O -> released mucin-type O-glycan No 119 + N-acetylneuraminate  (extracellular space)
   Genes: 478749.5.peg.769

350. Sialidase, mucin-type O-glycans, extracellular
   released mucin-type O-glycan No 119 + H2O -> released mucin-type O-glycan No 108 + N-acetylneuraminate  (extracellular space)
   Genes: 478749.5.peg.769

351. Sialidase, mucin-type O-glycans, extracellular
   released mucin-type O-glycan No 65 + H2O -> released mucin-type O-glycan No 100 + N-acetylneuraminate  (extracellular space)
   Genes: 478749.5.peg.769

352. Beta-galactosidase, mucin-type O-glycans, extracellular
   released mucin-type O-glycan No 100 + H2O -> released mucin-type O-glycan No 5 + D-Galactose  (extracellular space)
   Genes: 478749.5.peg.964 or 478749.5.peg.965 or 478749.5.peg.966 or 478749.5.peg.985 or 478749.5.peg.1691 or 478749.5.peg.1974 or 478749.5.peg.2504 or 478749.5.peg.2766 or 478749.5.peg.2812 or 478749.5.peg.2851 or 478749.5.peg.2871 or 478749.5.peg.3870

353. Beta-galactosidase, mucin-type O-glycans, extracellular
   released mucin-type O-glycan No 5 + H2O -> released mucin-type O-glycan No 174 + D-Galactose  (extracellular space)
   Genes: 478749.5.peg.964 or 478749.5.peg.965 or 478749.5.peg.966 or 478749.5.peg.985 or 478749.5.peg.1691 or 478749.5.peg.1974 or 478749.5.peg.2504 or 478749.5.peg.2766 or 478749.5.peg.2812 or 478749.5.peg.2851 or 478749.5.peg.2871 or 478749.5.peg.3870

354. Beta-N-acetylhexosaminidase, mucin-type O-glycans, extracellular
   released mucin-type O-glycan No 5 + H2O -> released mucin-type O-glycan No 4 + N-acetyl-D-glucosamine  (extracellular space)
   Genes: 478749.5.peg.279 or 478749.5.peg.1695 or 478749.5.peg.1696

355. Beta-galactosidase, mucin-type O-glycans, extracellular
   released mucin-type O-glycan No 4 + H2O -> released mucin-type O-glycan No 151 + D-Galactose  (extracellular space)
   Genes: 478749.5.peg.964 or 478749.5.peg.965 or 478749.5.peg.966 or 478749.5.peg.985 or 478749.5.peg.1691 or 478749.5.peg.1974 or 478749.5.peg.2504 or 478749.5.peg.2766 or 478749.5.peg.2812 or 478749.5.peg.2851 or 478749.5.peg.2871 or 478749.5.peg.3870

356. Sialidase, mucin-type O-glycans, extracellular
   released mucin-type O-glycan No 4 + H2O -> released mucin-type O-glycan No 14 + N-acetylneuraminate  (extracellular space)
   Genes: 478749.5.peg.769

357. Beta-galactosidase, mucin-type O-glycans, extracellular
   released mucin-type O-glycan No 14 + H2O -> released mucin-type O-glycan No 13 + D-Galactose  (extracellular space)
   Genes: 478749.5.peg.964 or 478749.5.peg.965 or 478749.5.peg.966 or 478749.5.peg.985 or 478749.5.peg.1691 or 478749.5.peg.1974 or 478749.5.peg.2504 or 478749.5.peg.2766 or 478749.5.peg.2812 or 478749.5.peg.2851 or 478749.5.peg.2871 or 478749.5.peg.3870

358. Sialidase, mucin-type O-glycans, extracellular
   released mucin-type O-glycan No 5 + H2O -> released mucin-type O-glycan No 18 + N-acetylneuraminate  (extracellular space)
   Genes: 478749.5.peg.769

359. Beta-galactosidase, mucin-type O-glycans, extracellular
   released mucin-type O-glycan No 18 + H2O -> released mucin-type O-glycan No 175 + D-Galactose  (extracellular space)
   Genes: 478749.5.peg.964 or 478749.5.peg.965 or 478749.5.peg.966 or 478749.5.peg.985 or 478749.5.peg.1691 or 478749.5.peg.1974 or 478749.5.peg.2504 or 478749.5.peg.2766 or 478749.5.peg.2812 or 478749.5.peg.2851 or 478749.5.peg.2871 or 478749.5.peg.3870

360. Beta-N-acetylhexosaminidase, mucin-type O-glycans, extracellular
   released mucin-type O-glycan No 18 + H2O -> released mucin-type O-glycan No 14 + N-acetyl-D-glucosamine  (extracellular space)
   Genes: 478749.5.peg.279 or 478749.5.peg.1695 or 478749.5.peg.1696